One subsystem of AGORA2 Staphylococcus aureus subsp aureus 21343, a genome-scale metabolic model of Staphylococcus aureus subsp aureus 21343, version 2.01: 10 reactions and 10 genes.

reaction | equation | compartment | EC | gene rule | PMID
glutamate-1-semialdehyde aminotransferase | L-Glutamate 1-semialdehyde <-> 5-Amino-4-oxopentanoate | cytosol | 5.4.3.8 | SA21343_RS08220 or SA21343_RS14915 | -
Porphobilinogen Synthase | 2 5-Amino-4-oxopentanoate -> 2 H2O + H+ + Porphobilinogen | cytosol | 4.2.1.24 | SA21343_RS08215 | -
Hydroxymethylbilane Synthase | H2O + 4 Porphobilinogen -> Hydroxymethylbilane + 4 Ammonium | cytosol | 2.5.1.61, 4.3.1.8 | SA21343_RS08205 | -
Uroporphyrinogen-Iii Synthase | Hydroxymethylbilane -> H2O + Uroporphyrinogen III | cytosol | 4.2.1.75 | SA21343_RS08210 | -
Uroporphyrinogen Decarboxylase (Uroporphyrinogen Iii) | 4 H+ + Uroporphyrinogen III -> 4 CO2 + Coproporphyrinogen III | cytosol | 4.1.1.37 | SA21343_RS09475 | -
Coproporphyrinogen Oxidase (O2 Required) | Coproporphyrinogen III + 2 H+ + O2 -> 2 CO2 + 2 H2O + Protoporphyrinogen IX | cytosol | 1.3.3.3 | SA21343_RS14445 | -
protoporphyrin hydrolase | 3 O2 + 2 Protoporphyrinogen IX -> 6 H2O + 2 Protoporphyrin | cytosol | 1.3.3.4 | SA21343_RS09465 | -
Ferrochelatase, Cytosol | Fe2+ + Protoporphyrin -> 2 H+ + Protoheme | cytosol | - | SA21343_RS09470 | -
Heme O synthase | Farnesyl diphosphate + H2O + Protoheme -> Heme O + Diphosphate | cytosol | 2.5.1.- | SA21343_RS06210 | -
uroporphyrinogen decarboxylase (uroporphyrinogen I) | UroporphyrinogenI + 4 H+ -> 4 CO2 + Coproporphyrinogen I | cytosol | 4.1.1.37 | SA21343_RS09475 | -

Genes: SA21343_RS14445, SA21343_RS09470, SA21343_RS08220, SA21343_RS14915, SA21343_RS06210, SA21343_RS08205, SA21343_RS08215, SA21343_RS09465, SA21343_RS08210, SA21343_RS09475

Subsystem: Heme synthesis